Purine synthesis in Bacteroides nov ERR2221405
Subsystem of AGORA2 Bacteroides nov ERR2221405, a genome-scale metabolic model of Bacteroides nov ERR2221405, version 2.01. It holds 12 reactions and 12 genes.

- N6-(1,2-Dicarboxyethyl)-AMP ⇌ AMP + Fumarate in the cytosol. adenylsuccinate lyase (EC 4.3.2.2), encoded by ERR2221405.contigs.RAST.CDS.3867. Rhea 16856; KEGG R01083; MetaNetX MNXR95493.
- (S)-2-[5-Amino-1-(5-phospho-D-ribosyl)imidazole-4-carboxamido]succinate ⇌ 5-Amino-1-(5-Phospho-D-ribosyl)imidazole-4-carboxamide + Fumarate in the cytosol. adenylosuccinate lyase (EC 4.3.2.2), encoded by ERR2221405.contigs.RAST.CDS.3867. MetaNetX MNXR95494.
- 10-Formyltetrahydrofolate + 5-Amino-1-(5-Phospho-D-ribosyl)imidazole-4-carboxamide ⇌ 5-Formamido-1-(5-phospho-D-ribosyl)imidazole-4-carboxamide + 5,6,7,8-Tetrahydrofolate in the cytosol. Phosphoribosylaminoimidazolecarboxamide Formyltransferase (EC 2.1.2.3), encoded by (ERR2221405.contigs.RAST.CDS.649 or ERR2221405.contigs.RAST.CDS.4173) and (ERR2221405.contigs.RAST.CDS.649 or ERR2221405.contigs.RAST.CDS.4173). Rhea 22195; KEGG R04560; MetaNetX MNXR95639.
- Water + IMP ⇌ 5-Formamido-1-(5-phospho-D-ribosyl)imidazole-4-carboxamide in the cytosol. IMP Cyclohydrolase (EC 2.1.2.3, 3.5.4.10), encoded by (ERR2221405.contigs.RAST.CDS.4173 or ERR2221405.contigs.RAST.CDS.649) and (ERR2221405.contigs.RAST.CDS.4173 or ERR2221405.contigs.RAST.CDS.649). Rhea 18448; KEGG R01127; MetaNetX MNXR100783.
- L-glutamine + Water + 5-Phospho-alpha-D-ribose 1-diphosphate → L-glutamate + Diphosphate + 5-Phospho-beta-D-ribosylamine in the cytosol. Glutamine Phosphoribosyldiphosphate Amidotransferase (EC 2.4.2.14), encoded by ERR2221405.contigs.RAST.CDS.2436 or ERR2221405.contigs.RAST.CDS.199. Rhea 14908; KEGG R01072; MetaNetX MNXR100287.
- ATP + Glycine + 5-Phospho-beta-D-ribosylamine → ADP + N1-(5-Phospho-D-ribosyl)glycinamide + proton + hydrogenphosphate in the cytosol. phosphoribosylglycinamide synthetase (EC 6.3.4.13), encoded by ERR2221405.contigs.RAST.CDS.761. MetaNetX MNXR69784.
- 10-Formyltetrahydrofolate + N1-(5-Phospho-D-ribosyl)glycinamide → N2-Formyl-N1-(5-phospho-D-ribosyl)glycinamide + proton + 5,6,7,8-Tetrahydrofolate in the cytosol. phosphoribosylglycinamide formyltransferase, irreversible (EC 2.1.2.2), encoded by ERR2221405.contigs.RAST.CDS.859. MetaNetX MNXR2551.
- ATP + N2-Formyl-N1-(5-phospho-D-ribosyl)glycinamide + L-glutamine + Water → ADP + 2-(Formamido)-N1-(5-phospho-D-ribosyl)acetamidine + L-glutamate + proton + hydrogenphosphate in the cytosol. Phosphoribosylformylglycinamidine Synthase (EC 6.3.5.3), encoded by ERR2221405.contigs.RAST.CDS.4642 and ERR2221405.contigs.RAST.CDS.4642 and unknown gene. MetaNetX MNXR103165.
- ATP + 2-(Formamido)-N1-(5-phospho-D-ribosyl)acetamidine → ADP + 5-amino-1-(5-phospho-D-ribosyl)imidazole + 2 proton + hydrogenphosphate in the cytosol. phosphoribosylaminoimidazole synthase (EC 6.3.3.1), encoded by ERR2221405.contigs.RAST.CDS.3965. MetaNetX MNXR103157.
- 5-amino-1-(5-phospho-D-ribosyl)imidazole + ATP + Bicarbonate → 5-amino-1-(5-phospho-D-ribosyl)imidazole-4-carboxylate + ADP + proton + hydrogenphosphate in the cytosol. Phosphoribosylaminoimidazole carboxylase (EC 4.1.1.21), encoded by ERR2221405.contigs.RAST.CDS.1246 and unknown gene. MetaNetX MNXR79878.
- 5-amino-1-(5-phospho-D-ribosyl)imidazole-4-carboxylate + L-aspartate + ATP → (S)-2-[5-Amino-1-(5-phospho-D-ribosyl)imidazole-4-carboxamido]succinate + ADP + proton + hydrogenphosphate in the cytosol. phosphoribosylaminoimidazolesuccinocarboxamide synthase (EC 6.3.2.6), encoded by ERR2221405.contigs.RAST.CDS.3971. MetaNetX MNXR103158.
- ATP + Formate + N1-(5-Phospho-D-ribosyl)glycinamide → ADP + N2-Formyl-N1-(5-phospho-D-ribosyl)glycinamide + proton + hydrogenphosphate in the cytosol. GAR transformylase-T (EC 2.1.2.-), encoded by ERR2221405.contigs.RAST.CDS.2167. MetaNetX MNXR2552.

Genes: ERR2221405.contigs.RAST.CDS.3867, ERR2221405.contigs.RAST.CDS.649, ERR2221405.contigs.RAST.CDS.4173, ERR2221405.contigs.RAST.CDS.1246, ERR2221405.contigs.RAST.CDS.859, ERR2221405.contigs.RAST.CDS.2167, ERR2221405.contigs.RAST.CDS.2436, ERR2221405.contigs.RAST.CDS.199, ERR2221405.contigs.RAST.CDS.761, ERR2221405.contigs.RAST.CDS.3965, ERR2221405.contigs.RAST.CDS.3971, ERR2221405.contigs.RAST.CDS.4642